Cardiolipin Biosynthesis CL(a-13:0/i-22:0/i-24:0/i-14:0) (SMP0048790, PW049698)

Organism: Homo sapiens
Category: Disease

Summary
Cardiolipin (CL) is an important component of the inner mitochondrial membrane where it constitutes about 20% of the total lipid composition. It is essential for the optimal function of numerous enzymes that are involved in mitochondrial energy metabolism. (Wikipedia) Cardiolipin biosynthesis occurs mainly in the mitochondria, but there also exists an alternative synthesis route for CDP-diacylglycerol that takes place in the endoplasmic reticulum. This second route may supplement this pathway. All membrane-localized enzymes are coloured dark green in the image. First, dihydroxyacetone phosphate (or glycerone phosphate) from glycolysis is used by the cytosolic enzyme glycerol-3-phosphate dehydrogenase [NAD(+)] to synthesize sn-glycerol 3-phosphate. Second, the mitochondrial outer membrane enzyme glycerol-3-phosphate acyltransferase esterifies an acyl-group to the sn-1 position of sn-glycerol 3-phosphate to form 1-acyl-sn-glycerol 3-phosphate (lysophosphatidic acid or LPA). Third, the enzyme 1-acyl-sn-glycerol-3-phosphate acyltransferase converts LPA into phosphatidic acid (PA or 1,2-diacyl-sn-glycerol 3-phosphate) by esterifying an acyl-group to the sn-2 position of the glycerol backbone. PA is then transferred to the inner mitochondrial membrane to continue cardiolipin synthesis. Fourth, magnesium-dependent phosphatidate cytidylyltransferase catalyzes the conversion of PA into CDP-diacylglycerol. Fifth, CDP-diacylglycerol--glycerol-3-phosphate 3-phosphatidyltransferase synthesizes phosphatidylglycerophosphate (PGP). Sixth, phosphatidylglycerophosphatase and protein-tyrosine phosphatase dephosphorylates PGP to form phosphatidylglycerol (PG). Last, cardiolipin synthase catalyzes the synthesis of cardiolipin by transferring a phosphatidyl group from a second CDP-diacylglycerol to PG. It requires a divalent metal cation cofactor. Newly synthesized cardiolipins undergo remodeling, a process carried out by the enzyme tafazzin. A mutated tafazzin gene disrupts this post-synthetic remodeling and causes Barth syndrome (BTHS), an X-linked human disease (PMID: 16973164). BTHS patients seem to lack acyl specificity and consequently, many potential cardiolipin species can exist (PMID: 16226238).

Steps
1. NADH + Dihydroxyacetone phosphate + Hydrogen Ion => NAD + Glycerol 3-phosphate; catalysed by Glycerol-3-phosphate dehydrogenase [NAD(+)], cytoplasmic (GPD1)
2. Anteisotridecanoyl-CoA + Glycerol 3-phosphate => Coenzyme A + LPA(a-13:0/0:0); catalysed by Glycerol-3-phosphate acyltransferase 1, mitochondrial (GPAM)
3. LPA(a-13:0/0:0) + Isodocosanoyl-CoA => Coenzyme A + PA(a-13:0/i-22:0); catalysed by 1-acyl-sn-glycerol-3-phosphate acyltransferase epsilon (AGPAT5)
4. Cytidine triphosphate + PA(a-13:0/i-22:0) => CDP-DG(a-13:0/i-22:0) + Pyrophosphate; catalysed by Phosphatidate cytidylyltransferase 2 (CDS2); EC 2.7.7.41
5. CDP-DG(a-13:0/i-22:0) + Glycerol 3-phosphate => PGP(a-13:0/i-22:0) + Cytidine monophosphate; catalysed by CDP-diacylglycerol--glycerol-3-phosphate 3-phosphatidyltransferase, mitochondrial (PGS1); EC 2.7.8.5
6. PGP(a-13:0/i-22:0) + Water => PG(a-13:0/i-22:0) + Phosphate; catalysed by Phosphatidylglycerophosphatase and protein-tyrosine phosphatase 1 (PTPMT1)
7. PG(a-13:0/i-22:0) + CDP-DG(i-24:0/i-14:0) => Cytidine monophosphate + CL(a-13:0/i-22:0/i-24:0/i-14:0); catalysed by Cardiolipin synthase (CRLS1)

Linked pathways
Glycolysis via Dihydroxyacetone phosphate

Proteins
Phosphatidate cytidylyltransferase 2 (CDS2, O95674); Cardiolipin synthase (CRLS1, Q9UJA2); CDP-diacylglycerol--glycerol-3-phosphate 3-phosphatidyltransferase, mitochondrial (PGS1, Q32NB8); Glycerol-3-phosphate acyltransferase 1, mitochondrial (GPAM, Q9HCL2); Glycerol-3-phosphate dehydrogenase [NAD(+)], cytoplasmic (GPD1, P21695); Phosphatidylglycerophosphatase and protein-tyrosine phosphatase 1 (PTPMT1, Q8WUK0); 1-acyl-sn-glycerol-3-phosphate acyltransferase epsilon (AGPAT5, Q9NUQ2)

Metabolites
Anteisotridecanoyl-CoA; CDP-DG(a-13:0/i-22:0); CDP-DG(i-24:0/i-14:0); CL(a-13:0/i-22:0/i-24:0/i-14:0); Coenzyme A; Cytidine monophosphate; Cytidine triphosphate; Dihydroxyacetone phosphate; Glycerol 3-phosphate; Hydrogen Ion; Isodocosanoyl-CoA; LPA(a-13:0/0:0); NAD; NADH; PA(a-13:0/i-22:0); PG(a-13:0/i-22:0); PGP(a-13:0/i-22:0); Phosphate; Pyrophosphate; Water

References
PMID 16678169, PMID 21173190, PMID 22409430, PMID 18238778, PMID 16460752, PMID 24549054, PMID 7772607, PMID 14702039, PMID 17974005